One subsystem of SRR22360817_bin.3 (ParkinsonLab/Chicken_microbiome), a genome-scale metabolic model of an organism or community that the file does not name: 12 reactions.
The model file names no subsystems; reactions are grouped by the subsystem or pathway that their identifiers have in BiGG, VMH, KEGG or MetaCyc, so a group may be only a fragment of its pathway.

1. butanoyl-CoA:acetyl-CoA C-butanoyltransferase, EC 2.3.1.16
   Acetyl-CoA + Butyryl-CoA <=> CoA + 3-Oxohexanoyl-CoA  (cytosol)

2. (S)-Hydroxyhexanoyl-CoA:NAD+ oxidoreductase, EC 1.1.1.35
   NAD + (S)-Hydroxyhexanoyl-CoA <=> H+ + NADH + 3-Oxohexanoyl-CoA  (cytosol)

3. Octanoyl-CoA:acetyl-CoA C-acyltransferase, EC 2.3.1.16
   Acetyl-CoA + Octanoyl-CoA <=> CoA + 3-Oxodecanoyl-CoA  (cytosol)

4. (S)-Hydroxydecanoyl-CoA:NAD+ oxidoreductase, EC 1.1.1.35
   NAD + (S)-Hydroxydecanoyl-CoA <=> H+ + NADH + 3-Oxodecanoyl-CoA  (cytosol)

5. (S)-3-Hydroxydodecanoyl-CoA hydro-lyase, EC 4.2.1.17
   (S)-3-Hydroxydodecanoyl-CoA <=> H2O + (2E)-Dodecenoyl-CoA  (cytosol)

6. (S)-3-Hydroxydodecanoyl-CoA:NAD+ oxidoreductase, EC 1.1.1.35
   NAD + (S)-3-Hydroxydodecanoyl-CoA <=> H+ + NADH + 3-Oxododecanoyl-CoA  (cytosol)

7. Decanoyl-CoA:acetyl-CoA C-acyltransferase, EC 2.3.1.16
   Acetyl-CoA + Decanoyl-CoA <=> CoA + 3-Oxododecanoyl-CoA  (cytosol)

8. (S)-Hydroxydecanoyl-CoA hydro-lyase, EC 4.2.1.17
   (S)-Hydroxydecanoyl-CoA <=> H2O + (2E)-Decenoyl-CoA  (cytosol)

9. (S)-Hydroxyoctanoyl-CoA:NAD+ oxidoreductase, EC 1.1.1.35
   NAD + (S)-Hydroxyoctanoyl-CoA <=> H+ + NADH + 3-Oxooctanoyl-CoA  (cytosol)

10. Hexanoyl-CoA:acetyl-CoA C-acyltransferase, EC 2.3.1.16
   Acetyl-CoA + Hexanoyl-CoA <=> CoA + 3-Oxooctanoyl-CoA  (cytosol)

11. (S)-Hydroxyoctanoyl-CoA hydro-lyase, EC 4.2.1.17
   (S)-Hydroxyoctanoyl-CoA <=> H2O + (2E)-Octenoyl-CoA  (cytosol)

12. (S)-Hydroxyhexanoyl-CoA hydro-lyase, EC 4.2.1.17
   (S)-Hydroxyhexanoyl-CoA <=> H2O + (2E)-Hexenoyl-CoA  (cytosol)

Subsystem: Fatty acid elongation